One subsystem of Path2Models BMID000000140948, a genome-scale metabolic model of Bifidobacterium longum (strain DJO10A): 36 reactions and 42 genes.
The model assigns no subsystems; reactions are grouped by the KEGG pathway of their KEGG reaction, so a group may be only a fragment of its pathway. Arrows are two-way because the pipeline did not curate directions.

1. 2-(Nomega-L-arginino)succinate arginine-lyase (fumarate-forming), EC 4.3.2.1
   L-argininium(1+) + fumarate(2-) <-> (N(omega)-L-arginino)succinate(1-)  (intracellular)
   Genes: BLD_0809 or MetaCyc_GJB4_837_MONOMER
   KEGG R01086

2. L-Citrulline:L-aspartate ligase (AMP-forming), EC 6.3.4.5
   H(+) + diphosphate(3-) + AMP + (N(omega)-L-arginino)succinate(1-) <-> L-citrulline zwitterion + ATP + L-aspartate(1-)  (intracellular)
   Genes: BLD_0810 or MetaCyc_GJB4_838_MONOMER
   KEGG R01954

3. Carbamoyl-phosphate:L-ornithine carbamoyltransferase, EC 2.1.3.3
   H(+) + L-citrulline zwitterion + phosphate <-> L-ornithinium(1+) + carbamoyl phosphate(2-)  (intracellular)
   Genes: BLD_0812 or MetaCyc_GJB4_840_MONOMER
   KEGG R01398

4. N2-Acetyl-L-ornithine:L-glutamate N-acetyltransferase, EC 2.3.1.35
   L-ornithinium(1+) + N-acetyl-L-glutamate(2-) <-> N(2)-acetyl-L-ornithine zwitterion + L-glutamate  (intracellular)
   Genes: BLD_0815 or MetaCyc_GJB4_277_MONOMER or MetaCyc_GJB4_843_MONOMER
   KEGG R02282

5. N2-Acetyl-L-ornithine:2-oxoglutarate aminotransferase, EC 2.6.1.11
   2-oxoglutarate + N(2)-acetyl-L-ornithine zwitterion <-> 2-acetamido-5-oxopentanoate + L-glutamate  (intracellular)
   Genes: BLD_0813 or MetaCyc_GJB4_841_MONOMER
   KEGG R02283

6. N-acetyl-L-glutamate-5-semialdehyde:NADP+ 5-oxidoreductase (phosphrylating), EC 1.2.1.38
   H(+) + N-acetyl-L-gamma-glutamyl phosphate(3-) + NADPH <-> 2-acetamido-5-oxopentanoate + NADP(+) + phosphate  (intracellular)
   Genes: BLD_0816 or MetaCyc_GJB4_844_MONOMER
   KEGG R03443

7. L-Glutamate:NADP+ oxidoreductase (deaminating), EC 1.4.1.13, 1.4.1.2, 1.4.1.3, 1.4.1.4
   H2O + NADP(+) + L-glutamate <-> H(+) + NH4(+) + 2-oxoglutarate + NADPH  (intracellular)
   Genes: BLD_1427 or BLD_0522 or BLD_0566 or BLD_0567 or MetaCyc_GJB4_1475_MONOMER or MetaCyc_GJB4_585_MONOMER or MetaCyc_GJB4_586_MONOMER or MetaCyc_GJB4_1395_MONOMER
   KEGG R00248

8. L-erythro-4-hydroxyglutamate:2-oxoglutarate aminotransferase, EC 2.6.1.1, 2.6.1.23
   2-oxoglutarate + 4-hydroxy-L-glutamate(1-) <-> L-glutamate + D-4-hydroxy-2-oxoglutarate  (intracellular)
   Genes: BLD_0522
   KEGG R05052

9. D-Aspartate:2-oxoglutarate aminotransferase, EC 2.6.1.21
   4-hydroxy-L-glutamate(1-) + oxaloacetate <-> D-4-hydroxy-2-oxoglutarate + D-aspartate(1-)  (intracellular)
   Genes: BLD_0522
   KEGG R05053

10. L-Glutamate:ammonia ligase (ADP-forming), EC 6.3.1.2
   H(+) + L-glutamine zwitterion + ADP + phosphate <-> NH4(+) + ATP + L-glutamate  (intracellular)
   Genes: BLD_0159 or BLD_0828 or MetaCyc_GJB4_166_MONOMER or MetaCyc_GJB4_856_MONOMER
   KEGG R00253

11. acetyl-CoA:L-glutamate N-acetyltransferase, EC 2.1.4.1, 2.3.1.1
   H(+) + CoA + N-acetyl-L-glutamate(2-) <-> acetyl-CoA(4-) + L-glutamate  (intracellular)
   Genes: BLD_0815 or MetaCyc_GJB4_277_MONOMER or MetaCyc_GJB4_843_MONOMER
   KEGG R00259

12. ATP:L-glutamate 5-phosphotransferase, EC 2.7.2.11
   ATP + L-glutamate <-> L-gamma-glutamyl phosphate(2-) + ADP  (intracellular)
   Genes: BLD_1619 or MetaCyc_GJB4_1672_MONOMER
   KEGG R00239

13. L-glutamate-5-semialdehyde:NADP+ 5-oxidoreductase (phosphorylating), EC 1.2.1.41
   H(+) + L-gamma-glutamyl phosphate(2-) + NADPH <-> L-glutamic 5-semialdehyde zwitterion + NADP(+) + phosphate  (intracellular)
   Genes: BLD_0784 or MetaCyc_GJB4_812_MONOMER
   KEGG R03313

14. R03314
   H(+) + H2O + (S)-1-pyrroline-5-carboxylate <-> L-glutamic 5-semialdehyde zwitterion  (intracellular)
   KEGG R03314

15. L-Proline:NADP+ 5-oxidoreductase, EC 1.5.1.2
   2 H(+) + (S)-1-pyrroline-5-carboxylate + NADPH <-> L-proline + NADP(+)  (intracellular)
   Genes: BLD_0668 or MetaCyc_GJB4_688_MONOMER
   KEGG R01251

16. trans-4-Hydroxy-L-proline:NADP+ 5-oxidoreductase, EC 1.5.1.12, 1.5.1.2
   H(+) + H(+) + NADPH + 1-pyrroline-3-hydroxy-5-carboxylate <-> NADP(+) + trans-4-hydroxy-L-proline zwitterion  (intracellular)
   Genes: BLD_0668
   KEGG R03293

17. trans-4-Hydroxy-L-proline:NAD+ 5-oxidoreductase, EC 1.5.1.12, 1.5.1.2
   H(+) + H(+) + NADH(2-) + 1-pyrroline-3-hydroxy-5-carboxylate <-> NAD(+) + trans-4-hydroxy-L-proline zwitterion  (intracellular)
   Genes: BLD_0668
   KEGG R03291

18. trans-4-Hydroxy-L-proline:(acceptor) oxidoreductase, EC 1.5.-.-, 1.5.1.12, 1.5.99.8
   H(+) + FADH2 + 1-pyrroline-3-hydroxy-5-carboxylate <-> trans-4-hydroxy-L-proline zwitterion + FAD  (intracellular)
   Genes: BLD_0668
   KEGG R03295

19. L-Proline:NAD+ 5-oxidoreductase, EC 1.5.1.2, 1.5.99.8
   H(+) + H(+) + NADH(2-) + (S)-1-pyrroline-5-carboxylate <-> L-proline + NAD(+)  (intracellular)
   Genes: BLD_0668
   KEGG R01248

20. 4-aminobutanal:NAD+ 1-oxidoreductase, EC 1.2.1.-, 1.2.1.19, 1.2.1.3
   H2O + 4-ammoniobutanal + NAD(+) <-> 2 H(+) + NADH(2-) + 4-aminobutanoate  (intracellular)
   Genes: BLD_0881
   KEGG R02549

21. 4-Aminobutyraldehyde:NAD+ oxidoreductase, EC 1.2.1.3
   H2O + 4-ammoniobutanal + NADP(+) <-> 2 H(+) + 4-aminobutanoate + NADPH  (intracellular)
   Genes: BLD_0881
   KEGG R01986

22. 4-Guanidinobutanoate amidinohydrolase, EC 3.5.3.7
   urea + 4-aminobutanoate <-> 4-guanidinobutanoic acid zwitterion + H2O  (intracellular)
   KEGG R01990

23. 4-Guanidinobutanamide amidohydrolase, EC 3.5.1.4
   H2O + 4-guanidiniumylbutanamide(1+) <-> 4-guanidinobutanoic acid zwitterion + NH4(+)  (intracellular)
   Genes: MetaCyc_GJB4_533_MONOMER
   KEGG R03180

24. Creatinine iminohydrolase, EC 3.5.4.1, 3.5.4.21
   H(+) + creatinine + H2O <-> NH4(+) + N-methylhydantoin  (intracellular)
   Genes: BLD_0011
   KEGG R02922

25. L-glutamate:NAD+ oxidoreductase (deaminating), EC 1.4.1.2, 1.4.1.3, 1.4.1.4
   H2O + NAD(+) + L-glutamate <-> H(+) + NADH(2-) + NH4(+) + 2-oxoglutarate  (intracellular)
   Genes: BLD_1427 or BLD_0522 or BLD_0566 or BLD_0567
   KEGG R00243

26. N4-Acetylaminobutanal:NAD+ oxidoreductase, EC 1.2.1.3
   2 H(+) + NADH(2-) + 4-acetamidobutanoate <-> 4-acetamidobutanal + H2O + NAD(+)  (intracellular)
   Genes: BLD_0881 or MetaCyc_GJB4_910_MONOMER
   KEGG R05050

27. L-Glutamine amidohydrolase, EC 1.4.1.13, 1.4.7.1, 3.5.1.2, 3.5.1.38, 4.3.3.6, 6.3.5.4, 6.3.5.5
   H2O + L-glutamine zwitterion <-> NH4(+) + L-glutamate  (intracellular)
   Genes: BLD_0159 or BLD_0828 or MetaCyc_GJB4_84_MONOMER or MetaCyc_GJB4_85_MONOMER or MetaCyc_GJB4_585_MONOMER or MetaCyc_GJB4_586_MONOMER or MetaCyc_GJB4_933_MONOMER or MetaCyc_GJB4_1395_MONOMER
   KEGG R00256

28. ATP:carbamate phosphotransferase, EC 2.7.2.2
   2 H(+) + carbamoyl phosphate(2-) + ADP <-> CO(2) + NH4(+) + ATP  (intracellular)
   KEGG R00150

29. S-adenosyl-L-methionine carboxy-lyase [(5-deoxy-5-adenosyl)(3-aminopropyl)methylsulfonium-forming], EC 4.1.1.50
   H(+) + S-adenosyl-L-methionine <-> CO(2) + S-adenosylmethioninaminium  (intracellular)
   KEGG R00178

30. S-adenosylmethioninamine:putrescine 3-aminopropyltransferase, EC 2.5.1.16
   H(+) + spermidine(3+) + 5'-S-methyl-5'-thioadenosine <-> putrescine + S-adenosylmethioninaminium  (intracellular)
   Genes: MetaCyc_GJB4_240_MONOMER
   KEGG R01920

31. L-Arginine:oxygen 2-oxidoreductase (decarboxylating), EC 1.13.12.1
   dioxygen + L-argininium(1+) <-> CO(2) + H2O + 4-guanidiniumylbutanamide(1+)  (intracellular)
   KEGG R00559

32. Carbon-dioxide:ammonia ligase (ADP-forming,carbamate-phosphorylating), EC 6.3.4.16
   3 H(+) + carbamoyl phosphate(2-) + 2 ADP + phosphate <-> CO(2) + NH4(+) + H2O + 2 ATP  (intracellular)
   Genes: MetaCyc_GJB4_84_MONOMER or MetaCyc_GJB4_85_MONOMER
   KEGG R00149

33. L-proline:(acceptor) oxidoreductase, EC 1.5.99.8
   H(+) + AH2 + (S)-1-pyrroline-5-carboxylate <-> L-proline + an oxidized electron acceptor  (intracellular)
   Genes: BLD_0668
   KEGG R01253

34. N2-Acetyl-L-ornithine amidohydrolase, EC 3.5.1.14, 3.5.1.16
   H2O + N(2)-acetyl-L-ornithine zwitterion <-> L-ornithinium(1+) + acetate  (intracellular)
   Genes: BLD_0815
   KEGG R00669

35. ATP:N-acetyl-L-glutamate 5-phosphotransferase, EC 2.7.2.8
   ATP + N-acetyl-L-glutamate(2-) <-> N-acetyl-L-gamma-glutamyl phosphate(3-) + ADP  (intracellular)
   Genes: BLD_0814 or MetaCyc_GJB4_842_MONOMER
   KEGG R02649

36. Creatinine amidohydrolase, EC 3.5.2.10
   creatinine + H2O <-> creatine zwitterion  (intracellular)
   Genes: BLD_0014
   KEGG R01884

Subsystem: Arginine and proline metabolism